One subsystem of blankName (saracardoso/Metabolic_Models), a genome-scale metabolic model of Homo sapiens: 11 reactions and 8 genes.

1. MAR06393
   hydroxide + monodehydroascorbate → dehydroascorbic acid + H2O  (cytosol)
   Evidence: PMID 11160563 Closed in the default model.

2. MAR06394, EC 1.8.5.-
   ascorbate + lipoic acid ⇌ dehydroascorbic acid + dihydrolipoate  (cytosol)
   Evidence: PMID 11160563
   MetaNetX MNXR103756

3. MAR06396
   dehydroascorbic acid + H+ + NADPH → ascorbate + NADP+  (cytosol)
   Genes: GLRX2 or GLRX
   MetaNetX MNXR97152

4. MAR08619
   ascorbate + 2 H+ + 2 O2- → dehydroascorbic acid + 2 H2O2  (cytosol)
   MetaNetX MNXR96044 Closed in the default model.

5. MAR08620
   dehydroascorbic acid + 2 GSH → ascorbate + GSSG  (cytosol)
   KEGG R01108; MetaNetX MNXR100442 Closed in the default model.

6. MAR08621
   dehydroascorbic acid + H2O → 2,3-diketo-L-gulonate  (cytosol)
   KEGG R04785; MetaNetX MNXR97151 Closed in the default model.

7. MAR08624
   2,3-diketo-L-gulonate + H2O2 → 2 H+ + oxalate + threonate  (cytosol)
   MetaNetX MNXR97691 Closed in the default model.

8. MAR08345
   D-glucurono-6,3-lactone + H2O → glucuronate + H+  (endoplasmic reticulum)
   MetaNetX MNXR105169 Closed in the default model.

9. MAR08346
   H2O + L-gulono-1,4-lactone → H+ + L-gulonate  (endoplasmic reticulum)
   Genes: RGN
   Rhea 42519, 42516; KEGG R02933; MetaNetX MNXR100250 Closed in the default model.

10. MAR08348
   D-glucurono-6,3-lactone + H+ + NADPH → L-gulono-1,4-lactone + NADP+  (cytosol)
   MetaNetX MNXR100269 Closed in the default model.

11. MAR08349, EC 1.2.1.3
   D-glucurono-6,3-lactone + 2 H2O + NAD+ → D-glucarate + 3 H+ + NADH  (cytosol)
   Genes: ALDH3A2 or ALDH2 or ALDH1B1 or ALDH9A1 or ALDH7A1
   KEGG R02957; MetaNetX MNXR100148, MNXR95753 Closed in the default model.

Genes: GLRX2, GLRX, RGN, ALDH3A2, ALDH2, ALDH1B1, ALDH9A1, ALDH7A1

Subsystem: Ascorbate and aldarate metabolism